# Cardiolipin Biosynthesis CL(15:0/15:1(9Z)/18:1(9Z)/20:1(13Z)) (PW011714)

Organism: Saccharomyces cerevisiae S288C
Source: YMDB

## Reactions of these enzymes among the pathway's metabolites
1. PA(15:0/15:1(9Z)) + Hydrogen Ion + Cytidine triphosphate => Pyrophosphate + CDP-DG(15:0/15:1(9Z)); enzyme: Phosphatidate cytidylyltransferase (CDS1), Phosphatidate cytidylyltransferase, mitochondrial (TAM41)
2. CDP-DG(15:0/15:1(9Z)) + Glycerol 3-phosphate => PGP(15:0/15:1(9Z)) + Hydrogen Ion + Cytidine monophosphate; enzyme: CDP-diacylglycerol--glycerol-3-phosphate 3-phosphatidyltransferase (PGS1)
3. PGP(15:0/15:1(9Z)) + Water => Phosphate + PG(15:0/15:1(9Z)); enzyme: Phosphatidylglycerophosphatase GEP4, mitochondrial (GEP4)
4. PG(15:0/15:1(9Z)) + CDP-DG(18:1(9Z)/20:1(13Z)) => Cytidine monophosphate + Hydrogen Ion + CL(15:0/15:1(9Z)/18:1(9Z)/20:1(13Z)); enzyme: Cardiolipin synthase (CRD1)
5. CL(15:0/15:1(9Z)/18:1(9Z)/20:1(13Z)) => 1-MLCL(0:0/16:0/16:0/16:0); enzyme: Cld1p (N1P9W4)
6. 2-MLCL(16:0/16:0/16:0/0:0) => CL(15:0/15:1(9Z)/18:1(9Z)/20:1(13Z)); enzyme: Taz1p (N1NWI7)

## Proteins
Probable 1-acyl-sn-glycerol-3-phosphate acyltransferase (SLC1, YDL052C, P33333); Glycerol-3-phosphate O-acyltransferase 1 (GPT1, YBL011W, P32784); Glycerol-3-phosphate O-acyltransferase 2 (GPT2, YKR067W, P36148); Lysophospholipid acyltransferase (ALE1, YOR175C, Q08548); CDP-diacylglycerol--glycerol-3-phosphate 3-phosphatidyltransferase (PGS1, YCL004W, P25578); Phosphatidate cytidylyltransferase (CDS1, YBR029C, P38221); Cardiolipin synthase (CRD1, YDL142C, Q07560); Lipase 5 (TGL5, YOR081C, Q12043); Lipase 4 (TGL4, YKR089C, P36165); Phosphatidylglycerophosphatase GEP4, mitochondrial (GEP4, YHR100C, P38812); Taz1p (N1NWI7); Cld1p (N1P9W4); Mitochondrial distribution and morphology protein 35 (MDM35, YKL053C-A, O60200); Mitochondrial distribution and morphology protein 10 (MDM10, YAL010C, P18409); Maintenance of mitochondrial morphology protein 1 (MMM1, YLL006W, P41800); Mitochondrial distribution and morphology protein 34 (MDM34, YGL219C, P53083); Phosphatidate cytidylyltransferase, mitochondrial (TAM41, YGR046W, P53230); Protein UPS1, mitochondrial (UPS1, YLR193C, Q05776); Lysophosphatidic acid:oleoyl-CoA acyltransferase 1 (LOA1, YPR139C, Q06508); Mitochondrial distribution and morphology protein 12 (MDM12, YOL009C, Q92328)

## Metabolites
Coenzyme A; Glycerol 3-phosphate; Pyrophosphate; LPA(16:0/0:0); Cytidine triphosphate; Palmityl-CoA; Dihydroxyacetone phosphate; Cytidine monophosphate; NADPH; NADP; hexadec-2-enoyl-CoA; palmitoyl-CoA; hydron; water; phosphate; PA(16:0/16:1(9Z)); CL(15:0/15:1(9Z)/18:1(9Z)/20:1(13Z)); 1-MLCL(0:0/16:0/16:0/16:0); 2-MLCL(16:0/16:0/16:0/0:0); CDP-DG(15:0/15:1(9Z)); CDP-DG(18:1(9Z)/20:1(13Z)); PA(15:0/15:1(9Z)); PGP(15:0/15:1(9Z)); PG(15:0/15:1(9Z)); Glycerone phosphate